One subsystem of AGORA2 Streptococcus mutans TCI 82, a genome-scale metabolic model of Streptococcus mutans TCI 82, version 2.01: 6 reactions and 10 genes.

1. D-Glyceraldehyde 3-phosphate phosphatase
   L-arginine + Glyceraldehyde 3-phosphate <-> proton + L-N2-(2-Carboxyethyl)arginine + hydrogenphosphate  (cytosol)
   Genes: K5E_RS0107065 or WP_002262980.1 or murA or K5E_RS0106850

2. Carboxylic Acid Dissociation, EC 4.2.1.1
   Carbon dioxide + Water <-> proton + Bicarbonate  (cytosol)
   Genes: (K5E_RS0107170 or I6L88_RS01765 or K5E_RS0101415) or WP_002262519.1

3. alcohol:NAD+ oxidoreductase
   2-Hydroxymethylnaphthalene + Nicotinamide adenine dinucleotide <-> 2-Naphthaldehyde + proton + Nicotinamide adenine dinucleotide - reduced  (cytosol)
   Genes: K5E_RS0108430 or K5E_RS0100695

4. alcohol:NAD+ oxidoreductase
   1-Hydroxymethylnaphthalene + Nicotinamide adenine dinucleotide <-> 1-Naphthaldehyde + proton + Nicotinamide adenine dinucleotide - reduced  (cytosol)
   Genes: K5E_RS0100695 or K5E_RS0108430

5. primary_alcohol:NAD+ oxidoreductase
   Primary alcohol + Nicotinamide adenine dinucleotide <-> Aldehyde + proton + Nicotinamide adenine dinucleotide - reduced  (cytosol)
   Genes: K5E_RS0108430 or K5E_RS0100695

6. Secondary_alcohol:NAD+ oxidoreductase
   Secondary alcohol + Nicotinamide adenine dinucleotide <-> proton + Ketone + Nicotinamide adenine dinucleotide - reduced  (cytosol)
   Genes: K5E_RS0100695 or K5E_RS0108430

Genes: K5E_RS0107065, WP_002262980.1, murA, K5E_RS0106850, K5E_RS0107170, I6L88_RS01765, K5E_RS0101415, WP_002262519.1, K5E_RS0108430, K5E_RS0100695

Subsystem: Miscellaneous